# Microbial metabolism in diverse environments - Cohnella abietis (part 2 of 2)
KEGG pathway cohn01120
Organism: Cohnella abietis (Prokaryotes > Bacteria > Bacilli > Cohnella)
The steps and any description are KEGG's general ones. This genome's genes are matched to them by orthology.

## Further reactions
* Glycolate <=> Glyoxylate. Glycolate + NAD+ <=> Glyoxylate + NADH + H+ (R00717, EC 1.1.1.29). Catalysed by glycerate dehydrogenase: serA_2.
* Pyruvate <=> Phosphoenolpyruvate. ATP + Pyruvate <=> ADP + Phosphoenolpyruvate (R00200, EC 2.7.1.40). Catalysed by pyruvate kinase: pyk (KCTCHS21_43860).
* Phosphonoacetaldehyde <=> Acetaldehyde. Phosphonoacetaldehyde + H2O <=> Acetaldehyde + Orthophosphate (R00747, EC 3.11.1.1). Catalysed by phosphonoacetaldehyde hydrolase: KCTCHS21_13320.
* Pyruvate <=> Acetyl-CoA. Pyruvate + CoA + NAD+ <=> Acetyl-CoA + CO2 + NADH + H+ (R00209, EC 1.2.1.104). Catalysed by pyruvate dehydrogenase E1 component subunit alpha: pdhA (KCTCHS21_30820); pyruvate dehydrogenase E1 component subunit beta: KCTCHS21_30830; dihydrolipoyl dehydrogenase: bfmBC (KCTCHS21_25030), pdhD (KCTCHS21_30850); pyruvate dehydrogenase E2 component (dihydrolipoyllysine-residue acetyltransferase): pdhC (KCTCHS21_30840).
* Pyruvate <=> Acetyl-CoA. Acetyl-CoA + Formate <=> CoA + Pyruvate (R00212, EC 2.3.1.54). Catalysed by formate C-acetyltransferase: pflB (KCTCHS21_35360).
* (S)-3-Hydroxybutanoyl-CoA <=> Acetoacetyl-CoA. (S)-3-Hydroxybutanoyl-CoA + NADP+ <=> Acetoacetyl-CoA + NADPH + H+ (R01976, EC 1.1.1.157). Catalysed by 3-hydroxybutyryl-CoA dehydrogenase: KCTCHS21_16910, hbd.
* L-Glutamate <=> L-Glutamine. 2 L-Glutamate + NADP+ <=> L-Glutamine + 2-Oxoglutarate + NADPH + H+ (R00114, EC 1.4.1.13). Catalysed by glutamate synthase (NADPH) large chain: KCTCHS21_11510; glutamate synthase (NADPH) small chain: gltB.
* 2-Oxoglutarate <=> Succinyl-CoA. 2-Oxoglutarate + CoA + NAD+ <=> Succinyl-CoA + CO2 + NADH + H+ (R08549, EC 1.2.1.105). Catalysed by 2-oxoglutarate dehydrogenase E1 component: odhA (KCTCHS21_47900); dihydrolipoyl dehydrogenase: bfmBC, pdhD; 2-oxoglutarate dehydrogenase E2 component (dihydrolipoamide succinyltransferase): odhB (KCTCHS21_47910).
* 4-Aminobutanoate <=> Succinate semialdehyde. 4-Aminobutanoate + 2-Oxoglutarate <=> Succinate semialdehyde + L-Glutamate (R01648, EC 2.6.1.19). Catalysed by 4-aminobutyrate aminotransferase: KCTCHS21_20480.
* L-Glutamyl-tRNA(Glu) <=> (S)-4-Amino-5-oxopentanoate. L-Glutamyl-tRNA(Glu) + NADPH + H+ <=> (S)-4-Amino-5-oxopentanoate + tRNA(Glu) + NADP+ (R04109, EC 1.2.1.70). Catalysed by glutamyl-tRNA reductase: hemA (KCTCHS21_19130).
* (S)-4-Amino-5-oxopentanoate <=> 5-Aminolevulinate. 5-Aminolevulinate <=> (S)-4-Amino-5-oxopentanoate (R02272, EC 5.4.3.8). Catalysed by glutamate-1-semialdehyde 2,1-aminomutase: KCTCHS21_06040, hemL (KCTCHS21_11770), hemL2 (KCTCHS21_19190), KCTCHS21_22660, gsaB (KCTCHS21_51210).
* 5-Aminolevulinate <=> Porphobilinogen. 2 5-Aminolevulinate <=> Porphobilinogen + 2 H2O (R00036, EC 4.2.1.24). Catalysed by porphobilinogen synthase: hemB (KCTCHS21_19180).
* Porphobilinogen <=> Hydroxymethylbilane. 4 Porphobilinogen + H2O <=> Hydroxymethylbilane + 4 Ammonia (R00084, EC 2.5.1.61). Catalysed by hydroxymethylbilane synthase: hemC (KCTCHS21_19160).
* Hydroxymethylbilane <=> Uroporphyrinogen III. Hydroxymethylbilane <=> Uroporphyrinogen III + H2O (R03165, EC 4.2.1.75). Catalysed by uroporphyrinogen III methyltransferase / synthase: KCTCHS21_19170.
* Uroporphyrinogen III <=> Precorrin 2. 2 S-Adenosyl-L-methionine + Uroporphyrinogen III <=> 2 S-Adenosyl-L-homocysteine + Precorrin 2 (R03194, EC 2.1.1.107). Catalysed by uroporphyrinogen III methyltransferase / synthase: KCTCHS21_19170.
* 3-Phospho-D-glycerate <=> 3-Phosphonooxypyruvate. 3-Phospho-D-glycerate + NAD+ <=> 3-Phosphonooxypyruvate + NADH + H+ (R01513, EC 1.1.1.95). Catalysed by D-3-phosphoglycerate dehydrogenase / 2-oxoglutarate reductase: KCTCHS21_21510, KCTCHS21_25620, KCTCHS21_44320, KCTCHS21_48680, KCTCHS21_50140.
* Glycerone phosphate <=> Methylglyoxal. Glycerone phosphate <=> Methylglyoxal + Orthophosphate (R01016, EC 4.2.3.3). Catalysed by methylglyoxal synthase: mgsA (KCTCHS21_26300).
* D-Ribose 5-phosphate <=> 5-Phospho-alpha-D-ribose 1-diphosphate. ATP + D-Ribose 5-phosphate <=> AMP + 5-Phospho-alpha-D-ribose 1-diphosphate (R01049, EC 2.7.6.1). Catalysed by ribose-phosphate pyrophosphokinase: prs_1 (KCTCHS21_00470), prs_2 (KCTCHS21_05070).
* D-Lysine <=> 6-Amino-2-oxohexanoate. D-Lysine + 2-Oxo acid <=> 6-Amino-2-oxohexanoate + D-Amino acid (R02851, EC 2.6.1.21). Catalysed by D-alanine transaminase: KCTCHS21_07350.
* L-Serine <=> O-Acetyl-L-serine. L-Serine + Acetyl-CoA <=> O-Acetyl-L-serine + CoA (R00586, EC 2.3.1.30). Catalysed by serine O-acetyltransferase: cysE (KCTCHS21_54600).
* Hydrogen sulfide + O-Acetyl-L-serine <=> Acetate + L-Cysteine. O-Acetyl-L-serine + Hydrogen sulfide <=> L-Cysteine + Acetate (R00897, EC 2.5.1.47). Catalysed by cysteine synthase: cysK_1 (KCTCHS21_00820), KCTCHS21_17090, cysK_2 (KCTCHS21_34070).
* L-Serine <=> 5,10-Methylenetetrahydromethanopterin. L-Serine + 5,6,7,8-Tetrahydromethanopterin <=> 5,10-Methylenetetrahydromethanopterin + Glycine + H2O (R09099, EC 2.1.2.1). Catalysed by glycine hydroxymethyltransferase: glyA.
* 2-Phospho-D-glycerate <=> 3-Phospho-D-glycerate (R01518, EC 5.4.2.11, 5.4.2.12). Catalysed by 2,3-bisphosphoglycerate-dependent phosphoglycerate mutase: pgm (KCTCHS21_52720); 2,3-bisphosphoglycerate-independent phosphoglycerate mutase: gpmI (KCTCHS21_05240); 2,3-bisphosphoglycerate-dependent phosphoglycerate mutase: KCTCHS21_26160.
* alpha-D-Glucose 6-phosphate <=> beta-D-Fructose 6-phosphate (R02740, EC 5.3.1.9). Catalysed by glucose-6-phosphate isomerase: pgi; glucose-6-phosphate isomerase, archaeal: KCTCHS21_22470.
* 4-Hydroxybenzoate <=> Phenol. 4-Hydroxybenzoate <=> Phenol + CO2 (R01238, EC 4.1.1.61). Catalysed by flavin prenyltransferase: ubiX (KCTCHS21_25960).
* 2,3-Dihydroxytoluene <=> 2-Hydroxy-6-keto-2,4-heptadienoate. 2,3-Dihydroxytoluene + Oxygen <=> 2-Hydroxy-6-keto-2,4-heptadienoate (R04089, EC 1.13.11.2). Catalysed by catechol 2,3-dioxygenase: catE.
* D-Gluconic acid <=> 6-Phospho-D-gluconate. ATP + D-Gluconic acid <=> ADP + 6-Phospho-D-gluconate (R01737, EC 2.7.1.12). Catalysed by gluconokinase: KCTCHS21_61560.
* D-Gluconic acid <=> 2-Keto-D-gluconic acid. D-Gluconic acid + FAD <=> 2-Keto-D-gluconic acid + FADH2 (R01741, EC 1.1.99.3). Catalysed by gluconate 2-dehydrogenase alpha chain: KCTCHS21_35690; gluconate 2-dehydrogenase gamma chain: KCTCHS21_35700.
* L-Aspartate 4-semialdehyde <=> (2S,4S)-4-Hydroxy-2,3,4,5-tetrahydrodipicolinate. L-Aspartate 4-semialdehyde + Pyruvate <=> (2S,4S)-4-Hydroxy-2,3,4,5-tetrahydrodipicolinate + H2O (R10147, EC 4.3.3.7). Catalysed by 4-hydroxy-tetrahydrodipicolinate synthase: dapA (KCTCHS21_37760).
* (S)-Allantoin <=> Allantoate. (S)-Allantoin + H2O <=> Allantoate (R02425, EC 3.5.2.5). Catalysed by allantoinase: KCTCHS21_47320.
* Ammonia <=> L-Glutamine. ATP + L-Glutamate + Ammonia <=> ADP + Orthophosphate + L-Glutamine (R00253, EC 6.3.1.2). Catalysed by glutamine synthetase: glnA_1 (KCTCHS21_16370), glnA_2 (KCTCHS21_30500).
* Acrylic acid <=> Propenoyl-CoA. Acetyl-CoA + Acrylic acid <=> Acetate + Propenoyl-CoA (R05509, EC 2.8.3.12). Catalysed by glutaconate CoA-transferase, subunit A: KCTCHS21_05310; glutaconate CoA-transferase, subunit B: gctB (KCTCHS21_05320).
* Acrylic acid <=> Acrylamide. Acrylic acid + Ammonia <=> Acrylamide + H2O (R05551, EC 3.5.1.4). Catalysed by amidase: KCTCHS21_40140, gatA_1 (KCTCHS21_41110).
* 3'-Phosphoadenylyl sulfate <=> Adenylyl sulfate. 3'-Phosphoadenylyl sulfate + H2O <=> Adenylyl sulfate + Orthophosphate (R00508, EC 3.1.3.7). Catalysed by bifunctional oligoribonuclease and PAP phosphatase NrnA: KCTCHS21_37890.
* O-Succinyl-L-homoserine + Hydrogen sulfide <=> L-Homocysteine + Succinate (R01288, EC 2.5.1.48). Catalysed by cystathionine gamma-synthase: KCTCHS21_16150.
* Thiosulfate <=> Sulfite. Thiosulfate + Cyanide ion <=> Sulfite + Thiocyanate (R01931, EC 2.8.1.1). Catalysed by thiosulfate/3-mercaptopyruvate sulfurtransferase: KCTCHS21_01940, KCTCHS21_34060, KCTCHS21_34560.
* D-Glucose 1-phosphate <=> UDP-glucose. UTP + D-Glucose 1-phosphate <=> Diphosphate + UDP-glucose (R00289, EC 2.7.7.9). Catalysed by UTP--glucose-1-phosphate uridylyltransferase: KCTCHS21_11640, gtaB (KCTCHS21_14990), KCTCHS21_54900.
* UDP-glucose <=> UDP-glucuronate. UDP-glucose + H2O + 2 NAD+ <=> UDP-glucuronate + 2 NADH + 2 H+ (R00286, EC 1.1.1.22). Catalysed by UDPglucose 6-dehydrogenase: KCTCHS21_07440, tuaD_1 (KCTCHS21_12080), tuaD_2 (KCTCHS21_15000), KCTCHS21_54910.
* Ethanol <=> Acetaldehyde. Ethanol + NAD+ <=> Acetaldehyde + NADH + H+ (R00754, EC 1.1.1.1). Catalysed by acetaldehyde dehydrogenase / alcohol dehydrogenase: KCTCHS21_35370.
* D-Fructose 1-phosphate <=> Glycerone phosphate. D-Fructose 1-phosphate <=> Glycerone phosphate + D-Glyceraldehyde (R02568, EC 4.1.2.13). Catalysed by fructose-bisphosphate aldolase, class I: fda; fructose-bisphosphate aldolase, class II: KCTCHS21_04770, KCTCHS21_23470.
* alpha-D-Glucose <=> beta-D-Glucose (R01602, EC 5.1.3.3). Catalysed by aldose 1-epimerase: KCTCHS21_42980, galM_1 (KCTCHS21_50190), galM_2 (KCTCHS21_52400).
* beta-D-Glucose <=> D-Glucono-1,5-lactone. beta-D-Glucose + NAD+ <=> D-Glucono-1,5-lactone + NADH + H+ (R01520, EC 1.1.1.47). Catalysed by glucose 1-dehydrogenase: fabG_1 (KCTCHS21_21540).
* D-Glucono-1,5-lactone <=> D-Gluconic acid. D-Glucono-1,5-lactone + H2O <=> D-Gluconic acid (R01519, EC 3.1.1.17). Catalysed by gluconolactonase: KCTCHS21_09950.
* beta-D-Glucose <=> D-Glucono-1,5-lactone. beta-D-Glucose + NADP+ <=> D-Glucono-1,5-lactone + NADPH + H+ (R01521, EC 1.1.1.47). Catalysed by glucose 1-dehydrogenase: fabG_1.
* beta-D-Glucose <=> beta-D-Glucose 6-phosphate. ATP + beta-D-Glucose <=> ADP + beta-D-Glucose 6-phosphate (R01600, EC 2.7.1.2). Catalysed by glucokinase: glcK (KCTCHS21_05110), glkA2 (KCTCHS21_06770), KCTCHS21_09620, KCTCHS21_17890, KCTCHS21_48210.
* alpha-D-Glucose <=> alpha-D-Glucose 6-phosphate. ATP + alpha-D-Glucose <=> ADP + alpha-D-Glucose 6-phosphate (R01786, EC 2.7.1.2). Catalysed by glucokinase: glcK, glkA2, KCTCHS21_09620, KCTCHS21_17890, KCTCHS21_48210.
* D-Glucose 1-phosphate <=> alpha-D-Glucose 6-phosphate (R00959, EC 5.4.2.2). Catalysed by phosphoglucomutase: KCTCHS21_55940.
* Butanal <=> Butanoyl-CoA. Butanal + CoA + NAD+ <=> Butanoyl-CoA + NADH + H+ (R01172, EC 1.2.1.10). Catalysed by acetaldehyde dehydrogenase / alcohol dehydrogenase: KCTCHS21_35370.
* Butanoyl-CoA <=> Crotonoyl-CoA. Butanoyl-CoA + NAD+ <=> Crotonoyl-CoA + NADH + H+ (R01171, EC 1.3.1.44). Catalysed by enoyl-[acyl-carrier protein] reductase / trans-2-enoyl-CoA reductase (NAD+): fabV (KCTCHS21_04210).
* 2,4,6/3,5-Pentahydroxycyclohexanone <=> 3D-3,5/4-Trihydroxycyclohexane-1,2-dione. 2,4,6/3,5-Pentahydroxycyclohexanone <=> 3D-3,5/4-Trihydroxycyclohexane-1,2-dione + H2O (R02782, EC 4.2.1.44). Catalysed by inosose dehydratase: KCTCHS21_33960.
* 3D-3,5/4-Trihydroxycyclohexane-1,2-dione <=> 5-Deoxy-D-glucuronate. 3D-3,5/4-Trihydroxycyclohexane-1,2-dione + H2O <=> 5-Deoxy-D-glucuronate (R08603, EC 3.7.1.22). Catalysed by 3D-(3,5/4)-trihydroxycyclohexane-1,2-dione acylhydrolase (decyclizing): KCTCHS21_23440.
* 5-Deoxy-D-glucuronate <=> 2-Deoxy-5-keto-D-gluconic acid (R08503, EC 5.3.1.30). Catalysed by 5-deoxy-glucuronate isomerase: KCTCHS21_23480.
* 2-Deoxy-5-keto-D-gluconic acid <=> 2-Deoxy-5-keto-D-gluconic acid 6-phosphate. 2-Deoxy-5-keto-D-gluconic acid + ATP <=> 2-Deoxy-5-keto-D-gluconic acid 6-phosphate + ADP (R05661, EC 2.7.1.92). Catalysed by 5-dehydro-2-deoxygluconokinase: iolC (KCTCHS21_23450).
* D-Glucuronate <=> D-Fructuronate (R01482, EC 5.3.1.12). Catalysed by glucuronate isomerase: uxaC.
* Pyridoxine <=> Pyridoxal. Pyridoxine + NADP+ <=> Pyridoxal + NADPH + H+ (R01708, EC 1.1.1.65). Catalysed by pyridoxine 4-dehydrogenase: KCTCHS21_32890.
* L-Homoserine <=> O-Phospho-L-homoserine. ATP + L-Homoserine <=> ADP + O-Phospho-L-homoserine (R01771, EC 2.7.1.39). Catalysed by homoserine kinase: thrB (KCTCHS21_19470).
* O-Phospho-L-homoserine <=> L-Threonine. O-Phospho-L-homoserine + H2O <=> L-Threonine + Orthophosphate (R01466, EC 4.2.3.1). Catalysed by threonine synthase: thrC (KCTCHS21_52030).
* L-Homoserine <=> L-Aspartate 4-semialdehyde. L-Homoserine + NAD+ <=> L-Aspartate 4-semialdehyde + NADH + H+ (R01773, EC 1.1.1.3). Catalysed by homoserine dehydrogenase: hom (KCTCHS21_19460).
* L-Homoserine <=> L-Aspartate 4-semialdehyde. L-Homoserine + NADP+ <=> L-Aspartate 4-semialdehyde + NADPH + H+ (R01775, EC 1.1.1.3). Catalysed by homoserine dehydrogenase: hom.
* L-Homoserine <=> O-Succinyl-L-homoserine. Succinyl-CoA + L-Homoserine <=> CoA + O-Succinyl-L-homoserine (R01777, EC 2.3.1.46). Catalysed by homoserine O-succinyltransferase/O-acetyltransferase: KCTCHS21_16140.
* L-Rhamnose <=> L-Rhamnulose (R02437, EC 5.3.1.14). Catalysed by L-rhamnose isomerase: rhaA (KCTCHS21_31280).
* L-Rhamnulose <=> L-Rhamnulose 1-phosphate. ATP + L-Rhamnulose <=> ADP + L-Rhamnulose 1-phosphate (R03014, EC 2.7.1.5). Catalysed by rhamnulokinase: KCTCHS21_09270, rhaB (KCTCHS21_24160), KCTCHS21_31290.
* (S)-Lactate <=> Pyruvate. (S)-Lactate + NAD+ <=> Pyruvate + NADH + H+ (R00703, EC 1.1.1.27). Catalysed by L-lactate dehydrogenase: ldh2 (KCTCHS21_23880).
* L-Rhamnonate <=> 2-Dehydro-3-deoxy-L-rhamnonate. L-Rhamnonate <=> 2-Dehydro-3-deoxy-L-rhamnonate + H2O (R03774, EC 4.2.1.90). Catalysed by L-rhamnonate dehydratase: KCTCHS21_13100.
* epsilon-Caprolactone <=> 6-Hydroxyhexanoic acid. epsilon-Caprolactone + H2O <=> 6-Hydroxyhexanoic acid (R03751, EC 3.1.1.17). Catalysed by gluconolactonase: KCTCHS21_09950.
* 4-Hydroxyphenylacetate <=> 3,4-Dihydroxyphenylacetate. 4-Hydroxyphenylacetate + Oxygen + NADH + H+ <=> 3,4-Dihydroxyphenylacetate + NAD+ + H2O (R02698, EC 1.14.14.9). Catalysed by 4-hydroxyphenylacetate 3-monooxygenase: KCTCHS21_16060, KCTCHS21_49750.
* LL-2,6-Diaminoheptanedioate <=> meso-2,6-Diaminoheptanedioate (R02735, EC 5.1.1.7). Catalysed by diaminopimelate epimerase: KCTCHS21_39370.
* meso-2,6-Diaminoheptanedioate <=> L-Lysine. meso-2,6-Diaminoheptanedioate <=> L-Lysine + CO2 (R00451, EC 4.1.1.20). Catalysed by diaminopimelate decarboxylase: lysA (KCTCHS21_25400).
* L-Fucose <=> L-Fuculose (R03163, EC 5.3.1.25, 5.3.1.3). Catalysed by L-fucose/D-arabinose isomerase: fucI (KCTCHS21_24140).
* L-Fuculose 1-phosphate <=> (S)-Lactaldehyde + Glycerone phosphate. L-Fuculose 1-phosphate <=> Glycerone phosphate + (S)-Lactaldehyde (R02262, EC 4.1.2.17). Catalysed by L-fuculose-phosphate aldolase: KCTCHS21_24150, fucA (KCTCHS21_35340).
* 2-Carboxy-2,5-dihydro-5-oxofuran-2-acetate <=> 2-Oxo-2,3-dihydrofuran-5-acetate. 2-Carboxy-2,5-dihydro-5-oxofuran-2-acetate <=> 2-Oxo-2,3-dihydrofuran-5-acetate + CO2 (R03470, EC 4.1.1.44). Catalysed by 4-carboxymuconolactone decarboxylase: pcaC (KCTCHS21_27110).
* 2-Aminoethylphosphonate <=> Phosphonoacetaldehyde. 2-Aminoethylphosphonate + Pyruvate <=> Phosphonoacetaldehyde + L-Alanine (R04152, EC 2.6.1.37). Catalysed by 2-aminoethylphosphonate-pyruvate transaminase: KCTCHS21_13310.
* O-Phospho-L-serine <=> 3-Phosphonooxypyruvate. O-Phospho-L-serine + 2-Oxoglutarate <=> 3-Phosphonooxypyruvate + L-Glutamate (R04173, EC 2.6.1.52). Catalysed by phosphoserine aminotransferase: serC (KCTCHS21_16400).
* 2,3,4,5-Tetrahydrodipicolinate <=> (2S,4S)-4-Hydroxy-2,3,4,5-tetrahydrodipicolinate. 2,3,4,5-Tetrahydrodipicolinate + NAD+ + H2O <=> (2S,4S)-4-Hydroxy-2,3,4,5-tetrahydrodipicolinate + NADH + H+ (R04198, EC 1.17.1.8). Catalysed by 4-hydroxy-tetrahydrodipicolinate reductase: dapB (KCTCHS21_26290).
* 2,3,4,5-Tetrahydrodipicolinate <=> (2S,4S)-4-Hydroxy-2,3,4,5-tetrahydrodipicolinate. 2,3,4,5-Tetrahydrodipicolinate + NADP+ + H2O <=> (2S,4S)-4-Hydroxy-2,3,4,5-tetrahydrodipicolinate + NADPH + H+ (R04199, EC 1.17.1.8). Catalysed by 4-hydroxy-tetrahydrodipicolinate reductase: dapB.
* N-Succinyl-LL-2,6-diaminoheptanedioate <=> N-Succinyl-2-L-amino-6-oxoheptanedioate. N-Succinyl-LL-2,6-diaminoheptanedioate + 2-Oxoglutarate <=> N-Succinyl-2-L-amino-6-oxoheptanedioate + L-Glutamate (R04475, EC 2.6.1.17). Catalysed by acetylornithine/N-succinyldiaminopimelate aminotransferase: argD (KCTCHS21_55160).
* 3-Sulfocatechol <=> 2-Hydroxymuconate. 3-Sulfocatechol + Oxygen + H2O <=> 2-Hydroxymuconate + Sulfite (R07795, EC 1.13.11.2). Catalysed by catechol 2,3-dioxygenase: catE.
* Ethanol <=> Acetaldehyde. Ethanol + 2 Ferricytochrome c <=> 2 Ferrocytochrome c + Acetaldehyde + 2 H+ (R05198, EC 1.1.2.8). Catalysed by alcohol dehydrogenase (cytochrome c): KCTCHS21_29420.
* 2-Chloroethanol <=> Chloroacetaldehyde. 2-Chloroethanol + 2 Ferricytochrome c <=> Chloroacetaldehyde + 2 Ferrocytochrome c + 2 H+ (R05285, EC 1.1.2.8). Catalysed by alcohol dehydrogenase (cytochrome c): KCTCHS21_29420.
* Chloroacetaldehyde <=> Chloroacetic acid. Chloroacetaldehyde + NAD+ + H2O <=> Chloroacetic acid + NADH + H+ (R05286, EC 1.2.1.3). Catalysed by aldehyde dehydrogenase (NAD+): ywdH.
* trans-3-Chloro-2-propene-1-ol <=> trans-3-Chloroallyl aldehyde. trans-3-Chloro-2-propene-1-ol + NAD+ <=> trans-3-Chloroallyl aldehyde + NADH + H+ (R05233, EC 1.1.1.1). Catalysed by acetaldehyde dehydrogenase / alcohol dehydrogenase: KCTCHS21_35370.
* trans-3-Chloroallyl aldehyde <=> trans-3-Chloroacrylic acid. trans-3-Chloroallyl aldehyde + H2O <=> trans-3-Chloroacrylic acid + 2 H+ (R05237, EC 1.2.1.3). Catalysed by aldehyde dehydrogenase (NAD+): ywdH.
* cis-3-Chloro-2-propene-1-ol <=> cis-3-Chloroallyl aldehyde. cis-3-Chloro-2-propene-1-ol + NAD+ <=> cis-3-Chloroallyl aldehyde + NADH + H+ (R05234, EC 1.1.1.1). Catalysed by acetaldehyde dehydrogenase / alcohol dehydrogenase: KCTCHS21_35370.
* cis-3-Chloroallyl aldehyde <=> cis-3-Chloroacrylic acid. cis-3-Chloroallyl aldehyde + H2O <=> cis-3-Chloroacrylic acid + 2 H+ (R05238, EC 1.2.1.3). Catalysed by aldehyde dehydrogenase (NAD+): ywdH.
* 3-Vinylcatechol <=> 2-Hydroxy-6-oxoocta-2,4,7-trienoate. 3-Vinylcatechol + Oxygen <=> 2-Hydroxy-6-oxoocta-2,4,7-trienoate (R05404, EC 1.13.11.2). Catalysed by catechol 2,3-dioxygenase: catE.
* 4-Chlorocatechol <=> 5-Chloro-2-hydroxymuconic semialdehyde. 4-Chlorocatechol + Oxygen <=> 5-Chloro-2-hydroxymuconic semialdehyde (R05406, EC 1.13.11.2). Catalysed by catechol 2,3-dioxygenase: catE.
* D-Mannonate <=> 2-Dehydro-3-deoxy-D-gluconate. D-Mannonate <=> 2-Dehydro-3-deoxy-D-gluconate + H2O (R05606, EC 4.2.1.8). Catalysed by mannonate dehydratase: uxuA (KCTCHS21_23970); mannonate dehydratase: KCTCHS21_11150, KCTCHS21_58530.
* 1-Hydroxymethylnaphthalene <=> 1-Naphthaldehyde. 1-Hydroxymethylnaphthalene + NAD+ <=> 1-Naphthaldehyde + NADH + H+ (R06917, EC 1.1.1.1). Catalysed by acetaldehyde dehydrogenase / alcohol dehydrogenase: KCTCHS21_35370.
* (2-Naphthyl)methanol <=> 2-Naphthaldehyde. (2-Naphthyl)methanol + NAD+ <=> 2-Naphthaldehyde + NADH + H+ (R06927, EC 1.1.1.1). Catalysed by acetaldehyde dehydrogenase / alcohol dehydrogenase: KCTCHS21_35370.
* 2-Phenylacetamide <=> Phenylacetic acid. 2-Phenylacetamide + H2O <=> Phenylacetic acid + Ammonia (R02540, EC 3.5.1.4). Catalysed by amidase: KCTCHS21_40140, gatA_1.
* Benzamide <=> Benzoate. Benzamide + H2O <=> Benzoate + Ammonia (R05590, EC 3.5.1.4). Catalysed by amidase: KCTCHS21_40140, gatA_1.
* 2,4-Diamino-6-nitrotoluene <=> 2,4-Diamino-6-hydroxylaminotoluene (R08034, EC 1.2.7.1). Catalysed by pyruvate ferredoxin oxidoreductase alpha subunit: KCTCHS21_30990; pyruvate ferredoxin oxidoreductase gamma subunit: KCTCHS21_30980.
* L-Fucono-1,5-lactone <=> L-Fuconate. L-Fucono-1,5-lactone + H2O <=> L-Fuconate (R10689, EC 3.1.1.120). Catalysed by L-fucono-1,5-lactonase: KCTCHS21_21140.
* scyllo-Inositol <=> 2,4,6/3,5-Pentahydroxycyclohexanone. scyllo-Inositol + NADP+ <=> 2,4,6/3,5-Pentahydroxycyclohexanone + NADPH + H+ (R09954, EC 1.1.1.-). Catalysed by scyllo-inositol 2-dehydrogenase (NADP+): yulF (KCTCHS21_47680).
* Methanesulfonic acid <=> Sulfite. Methanesulfonic acid + Reduced FMN + Oxygen <=> FMN + Sulfite + H2O + Formaldehyde (R10206, EC 1.14.14.34, 1.14.14.5). Catalysed by FMN reductase: KCTCHS21_16800; alkanesulfonate monooxygenase: ssuD_2 (KCTCHS21_16070), ssuD_3 (KCTCHS21_18060), ssuD_4 (KCTCHS21_49160), ssuD_8 (KCTCHS21_60190).
* Guanidine <=> Carboxyguanidine. ATP + Guanidine + HCO3- <=> ADP + Orthophosphate + Carboxyguanidine (R13626, EC 6.3.4.26). Catalysed by urea/guanidine carboxylase: KCTCHS21_21790.
* Carboxyguanidine <=> Urea-1-carboxylate. Carboxyguanidine + H2O <=> Urea-1-carboxylate + Ammonia (R13628, EC 3.5.1.140). Catalysed by carboxyguanidine deiminase: KCTCHS21_21770; carboxyguanidine deiminase: KCTCHS21_21780.

## Other genes on the map
* fucU (KCTCHS21_24170): fucose isomerase [K02431; EC 5.1.3.29]
* KCTCHS21_25870: hypothetical protein [K04755]
* KCTCHS21_13090: cupin [K26933; EC 4.2.99.25]

## Modules complete in this genome
* Pentose phosphate pathway (Pentose phosphate cycle) (M00004)
* Pentose phosphate pathway, oxidative phase, glucose-6P => ribulose-5P (M00006)
* Pentose phosphate pathway, non-oxidative phase, fructose-6P => ribose-5P (M00007)
* Assimilatory sulfate reduction, sulfate => H2S (M00176)
* Phosphate acetyltransferase-acetate kinase pathway, acetyl-CoA => acetate (M00579)
* CAM (Crassulacean acid metabolism), dark (M00168)

## Related pathways
* Glycolysis / Gluconeogenesis; Citrate cycle (TCA cycle); Pentose phosphate pathway; Fructose and mannose metabolism; Ascorbate and aldarate metabolism; Purine metabolism; Glycine, serine and threonine metabolism; Lysine biosynthesis; Lysine degradation; Tyrosine metabolism; Phenylalanine metabolism; Chlorocyclohexane and chlorobenzene degradation; Benzoate degradation; Phosphonate and phosphinate metabolism; Inositol phosphate metabolism; Pyruvate metabolism; Dioxin degradation; Xylene degradation; Chloroalkane and chloroalkene degradation; Naphthalene degradation; Aminobenzoate degradation; Glyoxylate and dicarboxylate metabolism; Styrene degradation; Methane metabolism; Carbon fixation by Calvin cycle; Other carbon fixation pathways; Vitamin B6 metabolism; Nicotinate and nicotinamide metabolism; Limonene degradation; Nitrogen metabolism; Sulfur metabolism; Caprolactam degradation
